Sulfur metabolism in Escherichia coli 201600 1
Subsystem of AGORA2 Escherichia coli 201600 1, a genome-scale metabolic model of Escherichia coli 201600 1, version 2.01. It holds 12 reactions and 20 genes.

reaction | equation | compartment | EC | gene rule | PMID
ACOASL: S-Alkyl-L-cysteine S-oxide alkyl-sulfenate-lyase | S-Alkyl-L-cysteine S-oxide <=> 2-aminoacrylic acid + Alkyl sulfenate | cytosol | - | WP_001460067.1 or EC2016001_RS19400 | -
APSRmq: Adenosine phosphosulfate reductase (Menaquinol) | Menaquinol 8 + Phosphoadenosine phosphosulfate => 2 H+ + Menaquinone 8 + adenosine 3,5-bismonophosphate(4-) + Sulfite | cytosol | 1.8.4.8 | 1116129.3.3612_12.peg | -
SULRi: sulfite reductase (NADPH2) | 5 H+ + 3 NADPH + Sulfite => 3 H2O + Hydrogen sulfide + 3 NADP+ | cytosol | 1.8.1.2 | 1116129.3.3613_14.peg or 1116129.3.3614_15.peg | -
THSFST: Thiosulfate Sulfurtransferase | hydrogen cyanide + thiosulfate(2-) <=> H+ + Sulfite + thiocyanate | cytosol | 2.8.1.1 | EC2016001_RS21535 | -
H2O2OR: thiol-containing-reductant:hydroperoxide oxidoreductase | 2 Aryl thiol + Hydroperoxide <=> H2O + alcohol + Oxidized thiol-containing reductant (R-S-S-R) | cytosol | - | WP_001068682.1 | -
MPTGPH: S-Methyl-3-phospho-1-thio-D-glycerate phosphohydrolase | H2O + S-Methyl-3-phospho-1-thio-D-glycerate <=> H+ + S-Methyl-1-thio-D-glycerate + phosphate | cytosol | - | WP_001031729.1 or EC2016001_RS21335 | -
SACALDACT: Sulfoacetaldehyde acetyltransferase | phosphate + Sulfoacetaldehyde => Acetyl phosphate + H+ + Sulfite | cytosol | 2.3.3.15 | WP_001285927.1 or EC2016001_RS03960 | -
SADT2: Sulfate adenyltransferase | ATP + GTP + H2O + sulfate => 5-adenylyl sulfate(2-) + GDP + phosphate + Diphosphate | cytosol | 2.7.7.4 | (WP_000372108.1 or EC2016001_RS17970) and EC2016001_RS17965 | -
TAUDO: Taurine dioxygenase | 2-Oxoglutarate + O2 + Taurine => Aminoacetaldehyde + CO2 + H+ + Sulfite + Succinate | cytosol | 1.14.11.17 | EC2016001_RS04125 | -
TFMO2: FMN-dependent monooxygenase taurine | Reduced FMN + O2 + Taurine => Aminoacetaldehyde + FMN + H2O + H+ + Sulfite | cytosol | - | WP_000056006.1 or EC2016001_RS07760 | -
PAAMOR: AMP,sulfite:thioredoxin-disulfide oxidoreductase(adenosine-5-phosphosulfate-forming) | H2O + Phosphoadenosine phosphosulfate + Reduced thioredoxin => AMP + 2 H+ + phosphate + Sulfite + Oxidized thioredoxin | cytosol | 1.8.4.10 | unknown gene and EC2016001_RS18030 | -
TRDRr: Thioredoxin reductase (EC 1.8.1.9) | H+ + NADPH + Oxidized thioredoxin <=> NADP+ + Reduced thioredoxin | cytosol | 1.8.1.9 | WP_000537418.1 or EC2016001_RS07335 | -